Nitrogen metabolism in an organism or community that the file does not name
Subsystem of AA2 (Toepfer-Lab/C7-maize-syncom), a genome-scale metabolic model of an organism or community that the file does not name. It holds 8 reactions and 7 genes.
The model file names no subsystems; reactions are grouped by the subsystem or pathway that their identifiers have in BiGG, VMH, KEGG or MetaCyc, so a group may be only a fragment of its pathway.

- Allantoin + H2O → Allantoate + H+ in the cytosol. Allantoinase (EC 3.5.2.5), encoded by WP_079210699.1 or WP_079211512.1 or WP_079211697.1.
- Anthranilate + Nicotinamide adenine dinucleotide - reduced + O2 + 2 H+ → Catechol + CO2 + Nicotinamide adenine dinucleotide + Ammonia in the cytosol. ANDO1, no gene assigned.
- Cyanate + 3 H+ + Bicarbonate → 2 CO2 + Ammonium in the cytosol. Cyanate aminohydrolase (EC 4.2.1.104), no gene assigned.
- CO2 + H2O ⇌ Carbonic acid in the cytosol. Carboxylic acid dissociation, encoded by WP_079212330.1.
- Menaquinol 8 [cytosol] + 2 Nitric oxide [periplasm] → H2O [periplasm] + Menaquinone 8 [cytosol] + Nitrous oxide [periplasm]. Nitric Oxide reductase (cytochrome b) periplasmic, encoded by WP_007877571.1.
- H2O + 2 H+ + (-)-Ureidoglycolate → CO2 + Glyoxylate + 2 Ammonium in the cytosol. Ureidoglycolate hydrolase (EC 3.5.1.116, 3.5.3.19), encoded by WP_079211614.1.
- ATP + Bicarbonate + Urea ⇌ ADP + Allophanate + H+ + Phosphate in the cytosol. Urea carboxylase (EC 6.3.4.6), encoded by WP_079211633.1.
- Allophanate + H2O + 3 H+ → 2 CO2 + 2 Ammonium in the cytosol. Allophanate hydrolase (EC 3.5.1.54), encoded by WP_079211633.1.